Mergem of new_model translated to metanetx (mergem v1.1.0) (natJimenez/eukaryo_methods): genome-scale metabolic model of an organism or community that the file does not name
File rec_C_griseus.xml in the GitHub repository natJimenez/eukaryo_methods.

The model has 1509 reactions, 1596 metabolites and 1625 genes. Metabolites by compartment: cytosol 1557, extracellular 39.
The model file names no subsystems; reactions are grouped by the subsystem or pathway that their identifiers have in BiGG, VMH, KEGG or MetaCyc, so a group may be only a fragment of its pathway.

Subsystems (reactions, genes):
- Reactions with no subsystem: 170, 303
- Purine metabolism: 96, 213
- Pyrimidine metabolism: 74, 125
- Exchange and demand reactions: 40, 0
- Glycine, serine and threonine metabolism: 36, 58
- Metabolism of xenobiotics by cytochrome P450: 35, 39
- Arginine and proline metabolism: 35, 55
- Transport: 35, 0
- Glycolysis / Gluconeogenesis: 30, 113
- Tyrosine metabolism: 29, 38
- Fatty acid elongation: 29, 25
- Valine, leucine and isoleucine degradation: 27, 45
- Glycerophospholipid metabolism: 27, 34
- Porphyrin and chlorophyll metabolism: 27, 34
- Cysteine and methionine metabolism: 25, 51
- Tryptophan metabolism: 24, 30
- Galactose metabolism: 21, 36
- Aminoacyl-tRNA biosynthesis: 21, 49
- Ubiquinone and other terpenoid-quinone biosynthesis: 21, 25
- Alanine, aspartate and glutamate metabolism: 20, 43
- Amino sugar and nucleotide sugar metabolism: 20, 51
- Fatty acid biosynthesis: 19, 33
- Phenylalanine metabolism: 18, 46
- Drug metabolism - other enzymes: 18, 22
- Nicotinate and nicotinamide metabolism: 18, 30
- Pentose phosphate pathway: 17, 31
- Fructose and mannose metabolism: 17, 35
- Steroid biosynthesis: 17, 12
- One carbon pool by folate: 17, 16
- Terpenoid backbone biosynthesis: 17, 19
- Steroid hormone biosynthesis: 16, 10
- Arachidonic acid metabolism: 16, 24
- Citrate cycle (TCA cycle): 16, 34
- Biosynthesis of unsaturated fatty acids: 15, 23
- Starch and sucrose metabolism: 15, 37
- Sphingolipid metabolism: 15, 42
- Glutathione metabolism: 14, 38
- Fatty Acid Degradation: 13, 50
- Vitamin B6 metabolism: 13, 10
- Glycerolipid metabolism: 12, 48
- Pentose and glucuronate interconversions: 12, 24
- Folate biosynthesis: 12, 16
- Chlorocyclohexane and chlorobenzene degradation: 11, 7
- Lysine degradation: 11, 11
- Selenocompound metabolism: 10, 39
- Pyruvate metabolism: 10, 20
- Pantothenate and CoA biosynthesis: 9, 11
- beta-Alanine metabolism: 9, 26
- Histidine metabolism: 9, 23
- Methane metabolism: 9, 18
- Ether lipid metabolism: 9, 11
- Drug metabolism - cytochrome P450: 8, 40
- Geraniol degradation: 8, 20
- alpha-Linolenic acid metabolism: 8, 9
- Glyoxylate and dicarboxylate metabolism: 8, 15
- Limonene and pinene degradation: 7, 15
- Chloroalkane and chloroalkene degradation: 7, 24
- Retinol metabolism: 7, 26
- Ascorbate and aldarate metabolism: 7, 15
- Naphthalene degradation: 6, 15
- Benzoate degradation: 6, 13
- Riboflavin metabolism: 6, 9
- Lysine biosynthesis: 6, 10
- Phenylalanine, tyrosine and tryptophan biosynthesis: 6, 6
- Sesquiterpenoid and triterpenoid biosynthesis: 6, 6
- Nitrogen metabolism: 5, 7
- Carotenoid biosynthesis: 5, 10
- Sulfur metabolism: 5, 8
- Inositol phosphate metabolism: 5, 5
- Caffeine metabolism: 5, 2
- Aminobenzoate degradation: 4, 8
- Butanoate metabolism: 4, 6
- Thiamine metabolism: 4, 9
- Synthesis and degradation of ketone bodies: 4, 7
- Propanoate metabolism: 4, 13
- Streptomycin biosynthesis: 4, 10
- Penicillin and cephalosporin biosynthesis: 4, 5
- Lipoic acid metabolism: 4, 2
- Cyanoamino acid metabolism: 3, 9
- Taurine and hypotaurine metabolism: 3, 5
- fatty acid beta-oxidation II (peroxisome): 3, 12
- Carbon fixation in photosynthetic organisms: 3, 8
- N-Glycan biosynthesis: 3, 6
- Biotin metabolism: 3, 9
- Valine, leucine and isoleucine biosynthesis: 3, 3
- Lipopolysaccharide biosynthesis: 3, 2
- Fluorobenzoate degradation: 3, 2
- D-Glutamine and D-glutamate metabolism: 2, 14
- Caprolactam degradation: 2, 8
- Phenylpropanoid biosynthesis: 2, 8
- Peptidoglycan biosynthesis: 2, 5
- Linoleic acid metabolism: 2, 6
- D-Arginine and D-ornithine metabolism: 2, 2
- Dioxin degradation: 2, 3
- Primary bile acid biosynthesis: 2, 3
- molybdenum cofactor biosynthesis: 2, 5
- Toluene degradation: 2, 2
- Phosphonate and phosphinate metabolism: 2, 2
- Styrene degradation: 2, 4
- Xylene degradation: 2, 1
- Tropane, piperidine and pyridine alkaloid biosynthesis: 2, 4
- Novobiocin biosynthesis: 2, 1
- yersiniabactin biosynthesis: 2, 0
- Insect hormone biosynthesis: 1, 9
- lactose degradation II: 1, 11
- superpathway of seleno-compound metabolism: 1, 3
- Carbon fixation pathways in prokaryotes: 1, 2
- Biosynthesis of vancomycin group antibiotics: 1, 2
- Biosynthesis of ansamycins: 1, 3
- lipoxin biosynthesis: 1, 3
- Glycosphingolipid biosynthesis - ganglio series: 1, 5
- Clavulanic acid biosynthesis: 1, 1
- Biosynthesis of type II polyketide products: 1, 1
- Butirosin and neomycin biosynthesis: 1, 1
- Biosynthesis of siderophore group nonribosomal peptides: 1, 2
- Zeatin biosynthesis: 1, 2
- cyanate degradation: 1, 18
- pyruvate fermentation to acetate and lactate I: 1, 8
- Polycyclic aromatic hydrocarbon degradation: 1, 2
- beta-alanine biosynthesis II: 1, 4
- Steroid degradation: 1, 4
- superpathway of cytosolic glycolysis (plants), pyruvate dehydrogenase and TCA cycle: 1, 8
- unsaturated, even numbered fatty acid beta-oxidation: 1, 4
- superpathway of ergosterol biosynthesis I: 1, 1
- C5-Branched dibasic acid metabolism: 1, 4
- enterobacterial common antigen biosynthesis: 1, 1
- Indole alkaloid biosynthesis: 1, 1
- acetyl-CoA fermentation to butanoate II: 1, 2
- superpathway of (Kdo)2-lipid A biosynthesis: 1, 1
- Nitrotoluene degradation: 1, 1
- Flavone and flavonol biosynthesis: 1, 1
- Ethylbenzene degradation: 1, 3
- Glucosinolate biosynthesis: 1, 1
- Puromycin biosynthesis: 1, 1
- Rapoport-Luebering glycolytic shunt: 1, 1
- sulfide oxidation III (persulfide dioxygenase): 1, 1
- Cutin, suberine and wax biosynthesis: 1, 1
- holomycin biosynthesis: 1, 0
- L-tyrosine degradation III: 1, 0
- lovastatin biosynthesis: 1, 0
- superpathway of phospholipid biosynthesis I (bacteria): 1, 0
- pyridoxal 5'-phosphate biosynthesis II: 1, 0
- L-phenylalanine degradation III: 1, 0
- superpathway of coenzyme A biosynthesis III (mammals): 1, 0

Biomass reaction Biomass Reaction: 0.4 Protein Biosynthesis + 0.15 Rna Transcription + 0.05 Dna Replication + 0.05 Lipid + 0.2 Cofactor Pool + 20 H2O + 20 Atp => Biomass + 20 Adp + 20 Phosphate